One subsystem of agita_genomic (mishakula-group/Dechloromonas_agitata_GSM), a genome-scale metabolic model of an organism or community that the file does not name: 6 reactions and 6 genes.

reaction | equation | compartment | EC | gene rule | PMID
Ferrocytochrome-c:oxygen oxidoreductase | 4 H+-c0 + O2-c0 + 4 Cytochrome c2+-c0 => 2 H2O-c0 + 4 Cytochrome c3+-c0 | cytosol | 1.9.3.1 | NZ_KI912532_1_220454_219897 and NZ_KI912532_1_221964_220603 | -
fumarate reductase | Fumarate-c0 + Menaquinol 8-c0 => Succinate-c0 + Menaquinone 8-c0 | cytosol | 1.3.5.1 | NZ_KI912532_1_2236645_2238426 or NZ_KI912532_1_2238457_2239143 or NZ_KI912532_1_3283462_3284115 or NZ_KI912532_1_3284198_3286096 | -
fumarate reductase complex (i.e. FRD, involved in anaerobic respiration, repressed in aerobic respiration) | Succinate-c0 + Ubiquinone-8-c0 => Fumarate-c0 + Ubiquinol-8-c0 | cytosol | 1.3.5.1 | NZ_KI912532_1_2236645_2238426 or NZ_KI912532_1_2238457_2239143 or NZ_KI912532_1_3283462_3284115 or NZ_KI912532_1_3284198_3286096 | -
fumarate reductase | Fumarate-c0 + 2-Demethylmenaquinol 8-c0 => Succinate-c0 + 2-Demethylmenaquinone 8-c0 | cytosol | 1.3.5.1 | NZ_KI912532_1_2236645_2238426 or NZ_KI912532_1_2238457_2239143 or NZ_KI912532_1_3283462_3284115 or NZ_KI912532_1_3284198_3286096 | -
succinate dehydrogenase (menaquinol 7:0 proton) | Fumarate-c0 [cytosol] + mql7 [extracellular] <=> Succinate-c0 [cytosol] + Menaquinone 7-e0 [extracellular] | several | 1.3.5.1 | NZ_KI912532_1_2236645_2238426 or NZ_KI912532_1_2238457_2239143 or NZ_KI912532_1_3283462_3284115 or NZ_KI912532_1_3284198_3286096 | -
succinate dehydrogenase (methylmenaquinol 7: 0proton) | Fumarate-c0 [cytosol] + methymenaquinol 7 [extracellular] => Succinate-c0 [cytosol] + methylmenaquinone 7 [extracellular] | several | 1.3.5.1 | NZ_KI912532_1_2236645_2238426 or NZ_KI912532_1_2238457_2239143 or NZ_KI912532_1_3283462_3284115 or NZ_KI912532_1_3284198_3286096 | -

Subsystem: succinate to cytochrome c oxidase via plastocyanin